# Metabolic pathways - Yersinia pestis PBM19 (part 5 of 9)
KEGG pathway ypw01100
Organism: Yersinia pestis PBM19 (Prokaryotes > Bacteria > Enterobacteria > Yersinia)
Genes are placed on KEGG's reference pathway by orthology. The organism may not use every step.

Reductive citrate cycle (Arnon-Buchanan cycle) (module M00173, partly present):
Step 1: Acetyl-CoA <=> Pyruvate. Reaction R01196 (nifJ), as in the alternative to steps 1-3 of module M00307. Alternatively: Reaction R10866 (nifJ), as in the alternative to steps 1-3 of module M00307.
Step 2: Pyruvate <=> Phosphoenolpyruvate. ATP + Pyruvate + H2O <=> AMP + Phosphoenolpyruvate + Orthophosphate (R00199, EC 2.7.9.2). Catalysed by pyruvate, water dikinase: ppsA (CH59_4243).
Step 3: Phosphoenolpyruvate <=> Oxaloacetate. Orthophosphate + Oxaloacetate <=> H2O + Phosphoenolpyruvate + CO2 (R00345, EC 4.1.1.31). Catalysed by phosphoenolpyruvate carboxylase: CH59_1875.
Step 4: Oxaloacetate <=> (S)-Malate. Reaction R00342 (mdh), as in step 6 of module M00012.
Step 5: (S)-Malate <=> Fumarate. Reaction R01082 (fumA, fumC), as in step 9 of module M00009.
Step 6: Fumarate <=> Succinate. Reaction R02164 (sdhA, sdhB, sdhC, sdhD, frdA, frdB, frdC, frdD), as in step 8 of module M00009.
Step 7: Succinate <=> Succinyl-CoA. Reaction R00405 (sucD, sucC), as in step 7 of module M00009.
Step 8: Succinyl-CoA <=> 2-Oxoglutarate. Reaction R01197. No gene is listed for this step.
Step 9: 2-Oxoglutarate <=> Isocitrate. Reaction R00267 (icd), as in step 3 of module M00010.
Step 10: Isocitrate <=> cis-Aconitate. Reaction R01900 (acnA, acnB), as in step 2 of module M00010.
Step 11: cis-Aconitate <=> Citrate. Reaction R01325 (acnA, acnB), as in step 2 of module M00010.
Step 12: Citrate <=> (3S)-Citryl-CoA. Reaction R01322. No gene is listed for this step.
Step 13: (3S)-Citryl-CoA <=> Oxaloacetate + Acetyl-CoA. Reaction R00354. No gene is listed for this step.

KDO2-lipid A biosynthesis, Raetz pathway, LpxL-LpxM type (module M00060, partly present):
Step 1: UDP-N-acetyl-alpha-D-glucosamine <=> UDP-3-O-(3-hydroxytetradecanoyl)-N-acetylglucosamine. (3R)-3-Hydroxytetradecanoyl-[acyl-carrier protein] + UDP-N-acetyl-alpha-D-glucosamine <=> Acyl-carrier protein + UDP-3-O-(3-hydroxytetradecanoyl)-N-acetylglucosamine (R04567, EC 2.3.1.129). Catalysed by UDP-N-acetylglucosamine acyltransferase: lpxA (CH59_803).
Step 2: UDP-3-O-(3-hydroxytetradecanoyl)-N-acetylglucosamine <=> UDP-3-O-(3-hydroxytetradecanoyl)-D-glucosamine. UDP-3-O-(3-hydroxytetradecanoyl)-N-acetylglucosamine + H2O <=> UDP-3-O-(3-hydroxytetradecanoyl)-D-glucosamine + Acetate (R04587, EC 3.5.1.108). Catalysed by UDP-3-O-[3-hydroxymyristoyl] N-acetylglucosamine deacetylase: lpxC (CH59_1303).
Step 3: UDP-3-O-(3-hydroxytetradecanoyl)-D-glucosamine <=> UDP-2,3-bis(3-hydroxytetradecanoyl)glucosamine. UDP-3-O-(3-hydroxytetradecanoyl)-D-glucosamine + (3R)-3-Hydroxytetradecanoyl-[acyl-carrier protein] <=> UDP-2,3-bis(3-hydroxytetradecanoyl)glucosamine + Acyl-carrier protein (R04550, EC 2.3.1.191). Catalysed by UDP-3-O-[3-hydroxymyristoyl] glucosamine N-acyltransferase: lpxD (CH59_805).
Step 4: UDP-2,3-bis(3-hydroxytetradecanoyl)glucosamine <=> Lipid X. UDP-2,3-bis(3-hydroxytetradecanoyl)glucosamine + H2O <=> UMP + Lipid X (R04549, EC 3.6.1.54). Catalysed by UDP-2,3-diacylglucosamine hydrolase: lpxH (CH59_2991).
Step 5: UDP-2,3-bis(3-hydroxytetradecanoyl)glucosamine + Lipid X <=> Lipid A disaccharide. UDP-2,3-bis(3-hydroxytetradecanoyl)glucosamine + Lipid X <=> UDP + Lipid A disaccharide (R04606, EC 2.4.1.182). Catalysed by lipid-A-disaccharide synthase: lpxB (CH59_802).
Step 6: Lipid A disaccharide <=> 2,3,2'3'-Tetrakis(3-hydroxytetradecanoyl)-D-glucosaminyl-1,6-beta-D-glucosamine 1,4'-bisphosphate. ATP + Lipid A disaccharide <=> ADP + 2,3,2'3'-Tetrakis(3-hydroxytetradecanoyl)-D-glucosaminyl-1,6-beta-D-glucosamine 1,4'-bisphosphate (R04657, EC 2.7.1.130). Catalysed by tetraacyldisaccharide 4'-kinase: lpxK (CH59_444).
Step 7: 2,3,2'3'-Tetrakis(3-hydroxytetradecanoyl)-D-glucosaminyl-1,6-beta-D-glucosamine 1,4'-bisphosphate <=> 3-Deoxy-D-manno-octulosonyl-lipid IV(A). 2,3,2'3'-Tetrakis(3-hydroxytetradecanoyl)-D-glucosaminyl-1,6-beta-D-glucosamine 1,4'-bisphosphate + CMP-3-deoxy-D-manno-octulosonate <=> 3-Deoxy-D-manno-octulosonyl-lipid IV(A) + CMP (R04658, EC 2.4.99.12). Catalysed by 3-deoxy-D-manno-octulosonic-acid transferase: CH59_2149.
Step 8: 3-Deoxy-D-manno-octulosonyl-lipid IV(A) <=> KDO2-lipid IVA. 3-Deoxy-D-manno-octulosonyl-lipid IV(A) + CMP-3-deoxy-D-manno-octulosonate <=> KDO2-lipid IVA + CMP (R05074, EC 2.4.99.13). Catalysed by 3-deoxy-D-manno-octulosonic-acid transferase: CH59_2149.
Step 9: KDO2-lipid IVA <=> Lauroyl-KDO2-lipid IV(A). Reaction R05146. No gene is listed for this step.
Step 10: Lauroyl-KDO2-lipid IV(A) <=> KDO2-lipid A. Tetradecanoyl-[acp] + Lauroyl-KDO2-lipid IV(A) <=> KDO2-lipid A + Acyl-carrier protein (R05075, EC 2.3.1.243). Catalysed by lauroyl-Kdo2-lipid IVA myristoyltransferase: msbB (CH59_4060).

C5 isoprenoid biosynthesis, non-mevalonate pathway (module M00096, partly present):
Step 1: D-Glyceraldehyde 3-phosphate + Pyruvate <=> 1-Deoxy-D-xylulose 5-phosphate. Pyruvate + D-Glyceraldehyde 3-phosphate <=> 1-Deoxy-D-xylulose 5-phosphate + CO2 (R05636, EC 2.2.1.7). Catalysed by 1-deoxy-D-xylulose-5-phosphate synthase: dxs (CH59_2883).
Step 2: 1-Deoxy-D-xylulose 5-phosphate <=> 2-C-Methyl-D-erythritol 4-phosphate. 2-C-Methyl-D-erythritol 4-phosphate + NADP+ <=> 1-Deoxy-D-xylulose 5-phosphate + NADPH + H+ (R05688, EC 1.1.1.267). Catalysed by 1-deoxy-D-xylulose-5-phosphate reductoisomerase: dxr (CH59_811).
Step 3: 2-C-Methyl-D-erythritol 4-phosphate <=> 4-(Cytidine 5'-diphospho)-2-C-methyl-D-erythritol. 2-C-Methyl-D-erythritol 4-phosphate + CTP <=> 4-(Cytidine 5'-diphospho)-2-C-methyl-D-erythritol + Diphosphate (R05633, EC 2.7.7.60). Catalysed by 2-C-methyl-D-erythritol 4-phosphate cytidylyltransferase: ispD (CH59_2688).
Step 4: 4-(Cytidine 5'-diphospho)-2-C-methyl-D-erythritol <=> 2-Phospho-4-(cytidine 5'-diphospho)-2-C-methyl-D-erythritol. 4-(Cytidine 5'-diphospho)-2-C-methyl-D-erythritol + ATP <=> 2-Phospho-4-(cytidine 5'-diphospho)-2-C-methyl-D-erythritol + ADP (R05634, EC 2.7.1.148). Catalysed by 4-diphosphocytidyl-2-C-methyl-D-erythritol kinase: ispE (CH59_4111).
Step 5: 2-Phospho-4-(cytidine 5'-diphospho)-2-C-methyl-D-erythritol <=> 2-C-Methyl-D-erythritol 2,4-cyclodiphosphate. 2-Phospho-4-(cytidine 5'-diphospho)-2-C-methyl-D-erythritol <=> 2-C-Methyl-D-erythritol 2,4-cyclodiphosphate + CMP (R05637, EC 4.6.1.12). Catalysed by 2-C-methyl-D-erythritol 2,4-cyclodiphosphate synthase: ispF (CH59_2689).
Step 6: 2-C-Methyl-D-erythritol 2,4-cyclodiphosphate <=> 1-Hydroxy-2-methyl-2-butenyl 4-diphosphate. 2-C-Methyl-D-erythritol 2,4-cyclodiphosphate + 2 Reduced ferredoxin <=> 1-Hydroxy-2-methyl-2-butenyl 4-diphosphate + H2O + 2 Oxidized ferredoxin (R08689, EC 1.17.7.1). Catalysed by (E)-4-hydroxy-3-methylbut-2-enyl-diphosphate synthase: ispG (CH59_3193). Alternatively: 1-Hydroxy-2-methyl-2-butenyl 4-diphosphate + H2O + Oxidized flavodoxin <=> 2-C-Methyl-D-erythritol 2,4-cyclodiphosphate + Reduced flavodoxin (R10859, EC 1.17.7.3). Catalysed by (E)-4-hydroxy-3-methylbut-2-enyl-diphosphate synthase: ispG.
Step 7: 1-Hydroxy-2-methyl-2-butenyl 4-diphosphate <=> Isopentenyl diphosphate. 1-Hydroxy-2-methyl-2-butenyl 4-diphosphate + 2 Reduced ferredoxin + 2 H+ <=> Isopentenyl diphosphate + 2 Oxidized ferredoxin + H2O (R05884, EC 1.17.7.4). Catalysed by 4-hydroxy-3-methylbut-2-en-1-yl diphosphate reductase: ispH (CH59_1382).
Step 8: Isopentenyl diphosphate <=> Dimethylallyl diphosphate. Reaction R01123. No gene is listed for this step.

Pimeloyl-ACP biosynthesis, BioC-BioH pathway, malonyl-ACP => pimeloyl-ACP (module M00572, partly present):
Step 1: Malonyl-[acyl-carrier protein] <=> Malonyl-[acp] methyl ester. S-Adenosyl-L-methionine + Malonyl-[acyl-carrier protein] <=> S-Adenosyl-L-homocysteine + Malonyl-[acp] methyl ester (R09543, EC 2.1.1.197). Catalysed by malonyl-CoA O-methyltransferase: bioC (CH59_693).
Step 2: Malonyl-[acp] methyl ester <=> 3-Ketoglutaryl-[acp] methyl ester. Malonyl-[acp] methyl ester + Malonyl-[acyl-carrier protein] <=> 3-Ketoglutaryl-[acp] methyl ester + CO2 + Acyl-carrier protein (R10115, EC 2.3.1.179, 2.3.1.41). Catalysed by 3-oxoacyl-[acyl-carrier-protein] synthase I: fabB, CH59_384; 3-oxoacyl-[acyl-carrier-protein] synthase II: fabF, CH59_416.
Step 3: 3-Ketoglutaryl-[acp] methyl ester <=> 3-Hydroxyglutaryl-[acp] methyl ester. 3-Ketoglutaryl-[acp] methyl ester + NADPH + H+ <=> 3-Hydroxyglutaryl-[acp] methyl ester + NADP+ (R10116, EC 1.1.1.100). Catalysed by 3-oxoacyl-[acyl-carrier protein] reductase: fabG, CH59_383.
Step 4: 3-Hydroxyglutaryl-[acp] methyl ester <=> Enoylglutaryl-[acp] methyl ester. 3-Hydroxyglutaryl-[acp] methyl ester <=> Enoylglutaryl-[acp] methyl ester + H2O (R10117, EC 4.2.1.59). Catalysed by 3-hydroxyacyl-[acyl-carrier-protein] dehydratase: CH59_385, fabZ.
Step 5: Enoylglutaryl-[acp] methyl ester <=> Glutaryl-[acp] methyl ester. Reaction R10118. No gene is listed for this step.
Step 6: Glutaryl-[acp] methyl ester <=> 3-Ketopimeloyl-[acp] methyl ester. Glutaryl-[acp] methyl ester + Malonyl-[acyl-carrier protein] <=> 3-Ketopimeloyl-[acp] methyl ester + CO2 + Acyl-carrier protein (R10119, EC 2.3.1.179, 2.3.1.41). Catalysed by 3-oxoacyl-[acyl-carrier-protein] synthase I: fabB, CH59_384; 3-oxoacyl-[acyl-carrier-protein] synthase II: fabF, CH59_416.
Step 7: 3-Ketopimeloyl-[acp] methyl ester <=> 3-Hydroxypimeloyl-[acp] methyl ester. 3-Ketopimeloyl-[acp] methyl ester + NADPH + H+ <=> 3-Hydroxypimeloyl-[acp] methyl ester + NADP+ (R10120, EC 1.1.1.100). Catalysed by 3-oxoacyl-[acyl-carrier protein] reductase: fabG, CH59_383.
Step 8: 3-Hydroxypimeloyl-[acp] methyl ester <=> Enoylpimeloyl-[acp] methyl ester. 3-Hydroxypimeloyl-[acp] methyl ester <=> Enoylpimeloyl-[acp] methyl ester + H2O (R10121, EC 4.2.1.59). Catalysed by 3-hydroxyacyl-[acyl-carrier-protein] dehydratase: CH59_385, fabZ.
Step 9: Enoylpimeloyl-[acp] methyl ester <=> Pimeloyl-[acyl-carrier protein] methyl ester. Reaction R10122. No gene is listed for this step.
Step 10: Pimeloyl-[acyl-carrier protein] methyl ester <=> Pimeloyl-[acyl-carrier protein]. Pimeloyl-[acyl-carrier protein] methyl ester + H2O <=> Pimeloyl-[acyl-carrier protein] + Methanol (R09725, EC 3.1.1.85). Catalysed by pimeloyl-[acyl-carrier protein] methyl ester esterase: bioH (CH59_2221).

CDP-Tyv biosynthesis, Glc-1P => CDP-Par => CDP-Tyv (module M01029, partly present):
Step 1: D-Glucose 1-phosphate <=> CDP-glucose. CTP + D-Glucose 1-phosphate <=> Diphosphate + CDP-glucose (R00956, EC 2.7.7.33). Catalysed by glucose-1-phosphate cytidylyltransferase: rfbF (CH59_2950).
Step 2: CDP-glucose <=> CDP-4-dehydro-6-deoxy-D-glucose. CDP-glucose <=> CDP-4-dehydro-6-deoxy-D-glucose + H2O (R02426, EC 4.2.1.45). Catalysed by CDP-glucose 4,6-dehydratase: rfbG (CH59_2951).
Step 3: CDP-4-dehydro-6-deoxy-D-glucose <=> CDP-4-dehydro-3,6-dideoxy-D-glucose. CDP-4-dehydro-3,6-dideoxy-D-glucose + NAD+ + H2O <=> CDP-4-dehydro-6-deoxy-D-glucose + NADH + H+ (R03391, EC 1.17.1.1). Catalysed by CDP-4-dehydro-6-deoxyglucose reductase, E3: ascD (CH59_2949); CDP-4-dehydro-6-deoxyglucose reductase, E1: ddhC (CH59_2952). Alternatively: CDP-4-dehydro-3,6-dideoxy-D-glucose + NADP+ + H2O <=> CDP-4-dehydro-6-deoxy-D-glucose + NADPH + H+ (R03392, EC 1.17.1.1). Catalysed by CDP-4-dehydro-6-deoxyglucose reductase, E3: ascD; CDP-4-dehydro-6-deoxyglucose reductase, E1: ddhC.
Step 4: CDP-4-dehydro-3,6-dideoxy-D-glucose <=> CDP-3,6-dideoxy-D-glucose. CDP-3,6-dideoxy-D-glucose + NADP+ <=> CDP-4-dehydro-3,6-dideoxy-D-glucose + NADPH + H+ (R04265, EC 1.1.1.342). Catalysed by CDP-paratose synthetase: CH59_2953.
Step 5: CDP-3,6-dideoxy-D-glucose <=> CDP-3,6-dideoxy-D-mannose. Reaction R04266. No gene is listed for this step.

Methylcitrate cycle (module M00982, partly present):
Step 1: Oxaloacetate + Propanoyl-CoA <=> 2-Methylcitrate. Reaction R00931. No gene is listed for this step.
Step 2: 2-Methylcitrate <=> 2-Methyl-trans-aconitate. Reaction R11263. No gene is listed for this step.
Step 3: 2-Methyl-trans-aconitate <=> (Z)-But-2-ene-1,2,3-tricarboxylate. Reaction R11264. No gene is listed for this step.
Step 4: (Z)-But-2-ene-1,2,3-tricarboxylate <=> (2S,3R)-3-Hydroxybutane-1,2,3-tricarboxylate. (2S,3R)-3-Hydroxybutane-1,2,3-tricarboxylate <=> (Z)-But-2-ene-1,2,3-tricarboxylate + H2O (R04425, EC 4.2.1.99). Catalysed by aconitate hydratase 2 / 2-methylisocitrate dehydratase: acnB; aconitate hydratase A / 2-methylisocitrate dehydratase: acnA.
Step 5: (2S,3R)-3-Hydroxybutane-1,2,3-tricarboxylate <=> Succinate. (2S,3R)-3-Hydroxybutane-1,2,3-tricarboxylate <=> Pyruvate + Succinate (R00409, EC 4.1.3.30). Catalysed by isocitrate/methylisocitrate lyase: aceA.
Step 6: Succinate <=> Fumarate. Reaction R02164 (sdhA, sdhB, sdhC, sdhD, frdA, frdB, frdC, frdD), as in step 8 of module M00009.
Step 7: Fumarate <=> (S)-Malate. Reaction R01082 (fumA, fumC), as in step 9 of module M00009.
Step 8: (S)-Malate <=> Oxaloacetate. Reaction R00342 (mdh), as in step 6 of module M00012.

Adenine ribonucleotide degradation, AMP => Urate (module M00958, partly present):
Step 1: AMP <=> IMP. Reaction R00181. No gene is listed for this step.
Step 2: IMP <=> Inosine. IMP + H2O <=> Inosine + Orthophosphate (R01126, EC 3.1.3.5, 3.1.3.-). Catalysed by 5'-nucleotidase: CH59_3501; 5'/3'-nucleotidase: surE (CH59_2691); 5'-nucleotidase / UDP-sugar diphosphatase: CH59_2973, CH59_2974; GMP/IMP 5'-nucleotidase: CH59_2233.
Step 3: From the substrate of step 1: AMP <=> Adenosine. AMP + H2O <=> Adenosine + Orthophosphate (R00183, EC 3.1.3.5). Catalysed by 5'-nucleotidase: CH59_3501; 5'/3'-nucleotidase: surE; 5'-nucleotidase / UDP-sugar diphosphatase: CH59_2973, CH59_2974.
Step 4: Adenosine <=> Inosine. Adenosine + H2O <=> Inosine + Ammonia (R01560, EC 3.5.4.4). Catalysed by purine-nucleoside/S-methyl-5'-thioadenosine phosphorylase / adenosine deaminase: CH59_2781.
Step 5: Inosine <=> Hypoxanthine. Inosine + Orthophosphate <=> Hypoxanthine + alpha-D-Ribose 1-phosphate (R01863, EC 2.4.2.1). Catalysed by purine-nucleoside phosphorylase: xapA (CH59_673); purine-nucleoside phosphorylase: deoD (CH59_1422); purine-nucleoside/S-methyl-5'-thioadenosine phosphorylase / adenosine deaminase: CH59_2781; purine/pyrimidine-nucleoside phosphorylase: CH59_2816.
Step 6: Hypoxanthine <=> Xanthine. Reaction R01768 or R01769. No gene is listed for this step.
Step 7: Xanthine <=> Urate. Reaction R02103 or R02107. No gene is listed for this step.

GABA (gamma-Aminobutyrate) shunt (module M00027, partly present):
Step 1: L-Glutamate <=> 4-Aminobutanoate. Reaction R00261. No gene is listed for this step.
Step 2: 4-Aminobutanoate <=> Succinate semialdehyde. 4-Aminobutanoate + 2-Oxoglutarate <=> Succinate semialdehyde + L-Glutamate (R01648, EC 2.6.1.19). Catalysed by 4-aminobutyrate aminotransferase: gabT (CH59_3228).
Step 3: Succinate semialdehyde <=> Succinate. Succinate semialdehyde + NAD+ + H2O <=> Succinate + NADH + H+ (R00713, EC 1.2.1.16). Catalysed by succinate-semialdehyde dehydrogenase / glutarate-semialdehyde dehydrogenase: CH59_2443, gabD (CH59_553). Alternatively: Succinate semialdehyde + NADP+ + H2O <=> Succinate + NADPH + H+ (R00714, EC 1.2.1.16, 1.2.1.79). Catalysed by succinate-semialdehyde dehydrogenase / glutarate-semialdehyde dehydrogenase: CH59_2443, gabD.

Polyamine biosynthesis, arginine => agmatine => putrescine => spermidine (module M00133, partly present):
Step 1: L-Arginine <=> Agmatine. L-Arginine <=> Agmatine + CO2 (R00566, EC 4.1.1.19). Catalysed by arginine decarboxylase: adiA (CH59_642); arginine decarboxylase: speA (CH59_937).
Step 2: Agmatine <=> Putrescine. Reaction R01157. No gene is listed for this step.
Step 3: New starting compound: S-Adenosyl-L-methionine <=> S-Adenosylmethioninamine. S-Adenosyl-L-methionine + H+ <=> S-Adenosylmethioninamine + CO2 (R00178, EC 4.1.1.50). Catalysed by S-adenosylmethionine decarboxylase: speD (CH59_2636).
Step 4: S-Adenosylmethioninamine + Putrescine <=> Spermidine. S-Adenosylmethioninamine + Putrescine <=> 5'-Methylthioadenosine + Spermidine (R01920, EC 2.5.1.16). Catalysed by spermidine synthase: speE (CH59_2637).

C1-unit interconversion, prokaryotes (module M00140, partly present):
Step 1: Tetrahydrofolate <=> 5,10-Methylenetetrahydrofolate. 5,10-Methylenetetrahydrofolate + Glycine + H2O <=> Tetrahydrofolate + L-Serine (R00945, EC 2.1.2.1). Catalysed by glycine hydroxymethyltransferase: CH59_3166.
Step 2: 5,10-Methylenetetrahydrofolate <=> 5,10-Methenyltetrahydrofolate. 5,10-Methylenetetrahydrofolate + NADP+ <=> 5,10-Methenyltetrahydrofolate + NADPH (R01220, EC 1.5.1.5). Catalysed by methylenetetrahydrofolate dehydrogenase (NADP+) / methenyltetrahydrofolate cyclohydrolase: folD (CH59_3247).
Step 3: 5,10-Methenyltetrahydrofolate <=> 10-Formyltetrahydrofolate. 5,10-Methenyltetrahydrofolate + H2O <=> 10-Formyltetrahydrofolate + H+ (R01655, EC 3.5.4.9). Catalysed by methylenetetrahydrofolate dehydrogenase (NADP+) / methenyltetrahydrofolate cyclohydrolase: folD.
Step 4: 10-Formyltetrahydrofolate <=> Tetrahydrofolate. Reaction R00943. No gene is listed for this step.

Isoleucine biosynthesis, pyruvate => 2-oxobutanoate (module M00535, partly present):
Step 1: Pyruvate <=> (R)-2-Methylmalate. Reaction R07399. No gene is listed for this step.
Step 2: (R)-2-Methylmalate <=> 2-Methylmaleate. (R)-2-Methylmalate <=> 2-Methylmaleate + H2O (R03896, EC 4.2.1.35). Catalysed by 3-isopropylmalate/(R)-2-methylmalate dehydratase large subunit: leuC; 3-isopropylmalate/(R)-2-methylmalate dehydratase small subunit: leuD.
Step 3: 2-Methylmaleate <=> D-erythro-3-Methylmalate. 2-Methylmaleate + H2O <=> D-erythro-3-Methylmalate (R03898, EC 4.2.1.35). Catalysed by 3-isopropylmalate/(R)-2-methylmalate dehydratase large subunit: leuC; 3-isopropylmalate/(R)-2-methylmalate dehydratase small subunit: leuD.
Step 4: D-erythro-3-Methylmalate <=> 2-Oxobutanoate. 2-Oxobutanoate + CO2 + NADH + H+ <=> D-erythro-3-Methylmalate + NAD+ (R00994, EC 1.1.1.85). Catalysed by 3-isopropylmalate dehydrogenase: leuB.

Ascorbate degradation, ascorbate => D-xylulose-5P (module M00550, partly present):
Step 1: Ascorbate <=> L-Ascorbate 6-phosphate. Protein N(pi)-phospho-L-histidine + Ascorbate <=> Protein histidine + L-Ascorbate 6-phosphate (R07671, EC 2.7.1.194). Catalysed by ascorbate PTS system EIIA or EIIAB component: ptsN1 (CH59_105); ascorbate PTS system EIIB component: CH59_106; ascorbate PTS system EIIC component: CH59_3669.
Step 2: L-Ascorbate 6-phosphate <=> 3-Dehydro-L-gulonate 6-phosphate. Reaction R07677. No gene is listed for this step.
Step 3: 3-Dehydro-L-gulonate 6-phosphate <=> L-Xylulose 5-phosphate. Reaction R07125. No gene is listed for this step.
Step 4: L-Xylulose 5-phosphate <=> L-Ribulose 5-phosphate. L-Ribulose 5-phosphate <=> L-Xylulose 5-phosphate (R03244, EC 5.1.3.22). Catalysed by L-ribulose-5-phosphate 3-epimerase: CH59_2716.
Step 5: L-Ribulose 5-phosphate <=> D-Xylulose 5-phosphate (R05850, EC 5.1.3.4). Catalysed by L-ribulose-5-phosphate 4-epimerase: araD (CH59_2723), araD (CH59_3890).

Cysteine biosynthesis, methionine => cysteine (module M00609, partly present):
Step 1: L-Methionine <=> S-Adenosyl-L-methionine. Orthophosphate + Diphosphate + S-Adenosyl-L-methionine <=> ATP + L-Methionine + H2O (R00177, EC 2.5.1.6). Catalysed by S-adenosylmethionine synthetase: metK (CH59_935).
Step 2: S-Adenosyl-L-methionine <=> S-Adenosyl-L-homocysteine. Reaction R10404. No gene is listed for this step.
Step 3: S-Adenosyl-L-homocysteine <=> S-Ribosyl-L-homocysteine. S-Adenosyl-L-homocysteine + H2O <=> S-Ribosyl-L-homocysteine + Adenine (R00194, EC 3.2.2.9). Catalysed by adenosylhomocysteine nucleosidase: mtnN (CH59_2664).
Step 4: S-Ribosyl-L-homocysteine <=> L-Homocysteine. S-Ribosyl-L-homocysteine <=> (S)-4,5-Dihydroxypentane-2,3-dione + L-Homocysteine (R01291, EC 4.4.1.21). Catalysed by S-ribosylhomocysteine lyase: luxS (CH59_2753).
Step 5: L-Homocysteine <=> L-Cystathionine. Reaction R10305. No gene is listed for this step.
Step 6: L-Cystathionine <=> L-Cysteine. Reaction R01001. No gene is listed for this step.

Thiamine salvage pathway, HMP/HET => TMP (module M00899, partly present):
Step 1: 5-(2-Hydroxyethyl)-4-methylthiazole <=> 4-Methyl-5-(2-phosphooxyethyl)thiazole. Reaction R04448. No gene is listed for this step.
Step 2: New starting compound: 4-Amino-5-hydroxymethyl-2-methylpyrimidine <=> 4-Amino-2-methyl-5-(phosphooxymethyl)pyrimidine. ATP + 4-Amino-5-hydroxymethyl-2-methylpyrimidine <=> ADP + 4-Amino-2-methyl-5-(phosphooxymethyl)pyrimidine (R03471, EC 2.7.1.49). Catalysed by hydroxymethylpyrimidine/phosphomethylpyrimidine kinase: thiD.
Step 3: 4-Amino-2-methyl-5-(phosphooxymethyl)pyrimidine <=> 4-Amino-5-hydroxymethyl-2-methylpyrimidine diphosphate. Reaction R04509 (thiD), as in step 7 of module M00127.
Step 4: 4-Amino-5-hydroxymethyl-2-methylpyrimidine diphosphate + 4-Methyl-5-(2-phosphooxyethyl)thiazole <=> Thiamin monophosphate. 4-Amino-5-hydroxymethyl-2-methylpyrimidine diphosphate + 4-Methyl-5-(2-phosphooxyethyl)thiazole <=> Diphosphate + Thiamin monophosphate (R03223, EC 2.5.1.3). Catalysed by thiamine-phosphate pyrophosphorylase: thiE.

C10-C20 isoprenoid biosynthesis, bacteria (module M00364, partly present):
Step 1: Dimethylallyl diphosphate + Isopentenyl diphosphate <=> Geranyl diphosphate. Dimethylallyl diphosphate + Isopentenyl diphosphate <=> Diphosphate + Geranyl diphosphate (R01658, EC 2.5.1.1). Catalysed by farnesyl diphosphate synthase: ispA (CH59_2884).
Step 2: Geranyl diphosphate + Isopentenyl diphosphate <=> trans,trans-Farnesyl diphosphate. Geranyl diphosphate + Isopentenyl diphosphate <=> Diphosphate + trans,trans-Farnesyl diphosphate (R02003, EC 2.5.1.10). Catalysed by farnesyl diphosphate synthase: ispA.
Step 3: trans,trans-Farnesyl diphosphate + Isopentenyl diphosphate <=> Geranylgeranyl diphosphate. Reaction R02061. No gene is listed for this step.

Staphylopine biosynthesis, L-histidine => staphylopine (module M00949, partly present):
Step 1: L-Histidine <=> D-Histidine. Reaction R12313. No gene is listed for this step.
Step 2: D-Histidine <=> (2S)-2-Amino-4-{[(1R)-1-carboxy-2-(1H-imidazol-4-yl)ethyl]amino}butanoate. S-Adenosyl-L-methionine + D-Histidine <=> (2S)-2-Amino-4-{[(1R)-1-carboxy-2-(1H-imidazol-4-yl)ethyl]amino}butanoate + 5'-Methylthioadenosine (R12341, EC 2.5.1.152). Catalysed by histidine 2-aminobutanoyltransferase: CH59_496.
Step 3: (2S)-2-Amino-4-{[(1R)-1-carboxy-2-(1H-imidazol-4-yl)ethyl]amino}butanoate <=> Staphylopine. Staphylopine + NADP+ + H2O <=> (2S)-2-Amino-4-{[(1R)-1-carboxy-2-(1H-imidazol-4-yl)ethyl]amino}butanoate + Pyruvate + NADPH + H+ (R12237, EC 1.5.1.52). Catalysed by staphylopine/pseudopaline/yersinopine dehydrogenase: CH59_495.

Guanine ribonucleotide degradation, GMP => Urate (module M00959, partly present):
Step 1: GMP <=> Guanosine. GMP + H2O <=> Guanosine + Orthophosphate (R01227, EC 3.1.3.5, 3.1.3.-). Catalysed by 5'-nucleotidase: CH59_3501; 5'/3'-nucleotidase: surE; 5'-nucleotidase / UDP-sugar diphosphatase: CH59_2973, CH59_2974; GMP/IMP 5'-nucleotidase: CH59_2233.
Step 2: Guanosine <=> Guanine. Guanosine + Orthophosphate <=> Guanine + alpha-D-Ribose 1-phosphate (R02147, EC 2.4.2.1). Catalysed by purine-nucleoside phosphorylase: xapA; purine-nucleoside phosphorylase: deoD; purine-nucleoside/S-methyl-5'-thioadenosine phosphorylase / adenosine deaminase: CH59_2781; purine/pyrimidine-nucleoside phosphorylase: CH59_2816.
Step 3: Guanine <=> Xanthine. Reaction R01676. No gene is listed for this step.
Step 4: Xanthine <=> Urate. Reaction R02103 or R02107. No gene is listed for this step.

GDP-DDmanHep biosynthesis, sedoheptulose-7P => GDP-DDmanHep (module M01028, partly present):
Step 1: Sedoheptulose 7-phosphate <=> D-glycero-alpha-D-manno-Heptose 7-phosphate (R09769, EC 5.3.1.28). Catalysed by D-sedoheptulose 7-phosphate isomerase: gmhA.
Step 2: D-glycero-alpha-D-manno-Heptose 7-phosphate <=> D-glycero-alpha-D-manno-Heptose 1,7-bisphosphate. Reaction R09770. No gene is listed for this step.
Step 3: D-glycero-alpha-D-manno-Heptose 1,7-bisphosphate <=> D-glycero-alpha-D-manno-Heptose 1-phosphate. D-glycero-alpha-D-manno-Heptose 1,7-bisphosphate + H2O <=> D-glycero-alpha-D-manno-Heptose 1-phosphate + Orthophosphate (R09771, EC 3.1.3.83). Catalysed by D-glycero-D-manno-heptose 1,7-bisphosphate phosphatase: gmhB.
Step 4: D-glycero-alpha-D-manno-Heptose 1-phosphate <=> GDP-D-glycero-alpha-D-manno-heptose. Reaction R09772. No gene is listed for this step.

Further reactions:
3-Hydroxypropionyl-CoA <=> Propenoyl-CoA. 3-Hydroxypropionyl-CoA <=> Propenoyl-CoA + H2O (R03045, EC 4.2.1.17). Catalysed by 3-hydroxyacyl-CoA dehydrogenase / enoyl-CoA hydratase / 3-hydroxybutyryl-CoA epimerase: fadJ; 3-hydroxyacyl-CoA dehydrogenase / enoyl-CoA hydratase / 3-hydroxybutyryl-CoA epimerase / enoyl-CoA isomerase: fadB.
Propenoyl-CoA <=> Propanoyl-CoA. Propanoyl-CoA + NADP+ <=> Propenoyl-CoA + NADPH + H+ (R00919, EC 1.3.1.-). Catalysed by acrylyl-CoA reductase (NADPH): CH59_2418.
(3S)-Citramalyl-CoA <=> Acetyl-CoA + Pyruvate (R00237, EC 4.1.3.25). Catalysed by (S)-citramalyl-CoA lyase: CH59_3724.
2-Hydroxymuconate <=> gamma-Oxalocrotonate (R03966, EC 5.3.2.6). Catalysed by 4-oxalocrotonate tautomerase: dmpI (CH59_1937).
Acetaldehyde <=> Acetyl-CoA. Acetaldehyde + CoA + NAD+ <=> Acetyl-CoA + NADH + H+ (R00228, EC 1.2.1.10). Catalysed by acetaldehyde dehydrogenase / alcohol dehydrogenase: adhE (CH59_3940).
2-Hydroxy-5-methyl-cis,cis-muconate <=> 2-Oxo-5-methyl-cis-muconate (R05389, EC 5.3.2.6). Catalysed by 4-oxalocrotonate tautomerase: dmpI.
3-Oxo-OPC8-CoA <=> OPC6-CoA. OPC6-CoA + Acetyl-CoA <=> CoA + 3-Oxo-OPC8-CoA (R07891, EC 2.3.1.16). Catalysed by acetyl-CoA acyltransferase: fadA, fadI.
3-Oxo-OPC6-CoA <=> OPC4-CoA. OPC4-CoA + Acetyl-CoA <=> CoA + 3-Oxo-OPC6-CoA (R07895, EC 2.3.1.16). Catalysed by acetyl-CoA acyltransferase: fadA, fadI.
3-Oxo-OPC4-CoA <=> (+)-7-Isojasmonic acid CoA. (+)-7-Isojasmonic acid CoA + Acetyl-CoA <=> CoA + 3-Oxo-OPC4-CoA (R07899, EC 2.3.1.16). Catalysed by acetyl-CoA acyltransferase: fadA, fadI.
2-Oxoglutarate <=> L-Glutamate. L-Glutamate + NADP+ + H2O <=> 2-Oxoglutarate + Ammonia + NADPH + H+ (R00248, EC 1.4.1.13, 1.4.1.4). Catalysed by glutamate dehydrogenase (NADP+): gdhA (CH59_1920); glutamate synthase (NADPH) large chain: CH59_2490; glutamate synthase (NADPH) small chain: CH59_2489.
D-Erythrose 4-phosphate + Glycerone phosphate <=> Sedoheptulose 1,7-bisphosphate. Sedoheptulose 1,7-bisphosphate <=> Glycerone phosphate + D-Erythrose 4-phosphate (R01829, EC 4.1.2.13). Catalysed by fructose-bisphosphate aldolase, class II: CH59_1908, fbaA.
5'-Methylthioadenosine <=> 5-Methylthio-D-ribose. 5'-Methylthioadenosine + H2O <=> Adenine + 5-Methylthio-D-ribose (R01401, EC 3.2.2.9). Catalysed by adenosylhomocysteine nucleosidase: mtnN.
5'-Methylthioadenosine <=> S-Methyl-5-thio-D-ribose 1-phosphate. 5'-Methylthioadenosine + Orthophosphate <=> Adenine + S-Methyl-5-thio-D-ribose 1-phosphate (R01402, EC 2.4.2.28). Catalysed by purine-nucleoside/S-methyl-5'-thioadenosine phosphorylase / adenosine deaminase: CH59_2781.
4-Methylthio-2-oxobutanoic acid <=> L-Methionine. 4-Methylthio-2-oxobutanoic acid + L-Glutamate <=> L-Methionine + 2-Oxoglutarate (R07396, EC 2.6.1.57). Catalysed by aromatic-amino-acid transaminase: tyrB.
Acetoacetyl-CoA + Acetyl-CoA <=> (S)-3-Hydroxy-3-methylglutaryl-CoA. (S)-3-Hydroxy-3-methylglutaryl-CoA + CoA <=> Acetyl-CoA + H2O + Acetoacetyl-CoA (R01978, EC 2.3.3.10). Catalysed by hydroxymethylglutaryl-CoA synthase: CH59_382.
trans-Anhydromevalonate 5-phosphate <=> Isopentenyl phosphate. trans-Anhydromevalonate 5-phosphate <=> Isopentenyl phosphate + CO2 (R12895, EC 4.1.1.126). Catalysed by flavin prenyltransferase: CH59_3660.
5-Oxopentanoate <=> Glutarate. 5-Oxopentanoate + NAD+ + H2O <=> Glutarate + NADH + H+ (R02401, EC 1.2.1.20). Catalysed by succinate-semialdehyde dehydrogenase / glutarate-semialdehyde dehydrogenase: CH59_2443, gabD.
L-Lysine <=> D-Lysine (R00460, EC 5.1.1.10). Catalysed by amino-acid racemase: CH59_3645; amino-acid racemase: alr (CH59_151).
L-2-Aminoadipate <=> 2-Oxoadipate. L-2-Aminoadipate + 2-Oxoglutarate <=> 2-Oxoadipate + L-Glutamate (R01939, EC 2.6.1.39). Catalysed by 2-aminoadipate transaminase: CH59_3732.
2-Oxoadipate <=> (R)-2-Hydroxyglutarate. 2-Oxoadipate + Oxygen <=> (R)-2-Hydroxyglutarate + CO2 (R13011, EC 1.13.11.93). Catalysed by 2-oxoadipate dioxygenase/decarboxylase: CH59_443.
(R)-2-Hydroxyglutarate <=> 2-Oxoglutarate (R13036, EC 1.1.-.-). Catalysed by (R)-2-hydroxyglutarate dehydrogenase: CH59_4241.
Hydrogenobyrinate a,c diamide <=> Cob(II)yrinate a,c diamide. Hydrogenobyrinate a,c diamide + Cobalt ion + ATP + H2O <=> Cob(II)yrinate a,c diamide + Orthophosphate + ADP + H+ (R05227, EC 6.6.1.2). Catalysed by cobaltochelatase CobS: CH59_4384.
Hydroxypyruvate <=> D-Glycerate. D-Glycerate + NAD+ <=> Hydroxypyruvate + NADH + H+ (R01388, EC 1.1.1.81). Catalysed by glyoxylate/hydroxypyruvate/2-ketogluconate reductase: CH59_2035.
